One subsystem of ecHuman-GEM-basic (HanhanXioyoge/ECOMAP), a genome-scale metabolic model of Homo sapiens: 5700 reactions and 648 genes (part 9 of 25).
The model file names no subsystems; reactions are grouped by the subsystem or pathway that their identifiers have in BiGG, VMH, KEGG or MetaCyc, so a group may be only a fragment of its pathway.

1491. Thiamine Monophosphate Transport, Mitochondrial (reversible)
   H2O [cytosol] + thiamin-P [mitochondria] -> H2O [mitochondria] + thiamin-P [cytosol]

1492. Thiamine Monophosphate Transport (Passive - Red Blood Cell)
   thiamin-P [extracellular] <-> thiamin-P [cytosol]

1493. Tetrahydrofolate Transport via Anion Antiport (reversible)
   H2O [extracellular] + THF [cytosol] -> H2O [cytosol] + THF [extracellular]
   Genes: SLC19A1

1494. Tetrahydrofolate Transport via Anion Antiport
   H2O [cytosol] + THF [extracellular] -> H2O [extracellular] + THF [cytosol]
   Genes: SLC19A1

1495. MAR03952
   THF [cytosol] <-> THF [mitochondria]

1496. MAR08134
   THF [cytosol] <-> THF [lysosome]

1497. (reversible)
   AKG [mitochondria] + GSH [cytosol] -> AKG [cytosol] + GSH [mitochondria]
   Genes: SLC25A11

1498. MAR08769, EC 2.3.2.2
   alanine [cytosol] + GSH [cytosol] -> (5-L-glutamyl)-L-amino acid [extracellular] + cys-gly [extracellular]
   Genes: GGT5 or GGT1 or GGTLC2 or GGT7 or GGTLC1 or GGT6

1499. MAR08770, EC 2.3.2.4
   (5-L-glutamyl)-L-amino acid [extracellular] -> 5-oxoproline [cytosol] + alanine [cytosol]
   Genes: GGCT or GGACT

1500. Transport of 5-Oxoprolinate (reversible)
   5-oxoproline [cytosol] + 2 Na+ [cytosol] -> 5-oxoproline [extracellular] + 2 Na+ [extracellular]

1501. Transport of 5-Oxoprolinate
   5-oxoproline [extracellular] + 2 Na+ [extracellular] -> 5-oxoproline [cytosol] + 2 Na+ [cytosol]

1502. L-Alanine Reversible Transport via Proton Symport, Lysosomal (reversible)
   alanine [cytosol] + H+ [cytosol] -> alanine [lysosome] + H+ [lysosome]
   Genes: SLC36A1

1503. L-Alanine Reversible Transport via Proton Symport, Lysosomal
   alanine [lysosome] + H+ [lysosome] -> alanine [cytosol] + H+ [cytosol]
   Genes: SLC36A1

1504. MAR04790
   alanine [cytosol] <-> alanine [peroxisome]

1505. MAR05113
   alanine [cytosol] -> alanine [mitochondria]
   Genes: SFXN1

1506. MAR05458
   alanine [cytosol] + glycine [extracellular] -> alanine [extracellular] + glycine [cytosol]
   Genes: SLC7A5 or SLC7A10 or SLC3A2

1507. MAR05077
   alanine [extracellular] -> alanine [cytosol]
   Genes: (SLC7A8 and SLC3A2) or SLC7A2 or SLC7A5 or SLC36A1 or SLC7A10 or SLC7A1 or SLC43A1 or SLC7A7 or SLC7A3 or SLC43A2

1508. MAR05473
   alanine [cytosol] + glutamine [extracellular] -> alanine [extracellular] + glutamine [cytosol]
   Genes: SLC7A5 or SLC7A10 or SLC3A2

1509. MAR05305
   alanine [extracellular] + Na+ [extracellular] -> alanine [cytosol] + Na+ [cytosol]
   Genes: SLC7A2 or SLC6A15 or SLC1A5 or SLC38A1 or SLC1A4 or SLC38A2 or SLC38A4 or SLC7A1 or SLC7A3 or SLC6A19 or SLC6A14

1510. MAR05474
   alanine [cytosol] + serine [extracellular] -> alanine [extracellular] + serine [cytosol]
   Genes: SLC7A5

1511. MAR05307
   alanine [extracellular] + H+ [cytosol] + 2 Na+ [extracellular] -> alanine [cytosol] + H+ [extracellular] + 2 Na+ [cytosol]
   Genes: SLC38A5 or SLC38A3

1512. MAR05475
   alanine [cytosol] + methionine [extracellular] -> alanine [extracellular] + methionine [cytosol]
   Genes: SLC7A5

1513. (reversible)
   alanine [extracellular] + glycine [cytosol] -> alanine [cytosol] + glycine [extracellular]
   Genes: SLC7A5 or SLC7A10 or SLC3A2

1514. MAR05476
   alanine [cytosol] + tryptophan [extracellular] -> alanine [extracellular] + tryptophan [cytosol]
   Genes: SLC7A5

1515. (reversible)
   alanine [extracellular] + glutamine [cytosol] -> alanine [cytosol] + glutamine [extracellular]
   Genes: SLC7A5 or SLC7A10 or SLC3A2

1516. MAR05477
   alanine [cytosol] + phenylalanine [extracellular] -> alanine [extracellular] + phenylalanine [cytosol]
   Genes: SLC7A5

1517. (reversible)
   alanine [extracellular] + serine [cytosol] -> alanine [cytosol] + serine [extracellular]
   Genes: SLC7A5

1518. MAR05478
   alanine [cytosol] + tyrosine [extracellular] -> alanine [extracellular] + tyrosine [cytosol]
   Genes: SLC7A5

1519. (reversible)
   alanine [extracellular] + methionine [cytosol] -> alanine [cytosol] + methionine [extracellular]
   Genes: SLC7A5

1520. MAR05479
   alanine [cytosol] + cysteine [extracellular] -> alanine [extracellular] + cysteine [cytosol]
   Genes: SLC7A5

1521. (reversible)
   alanine [extracellular] + tryptophan [cytosol] -> alanine [cytosol] + tryptophan [extracellular]
   Genes: SLC7A5

1522. MAR05480
   alanine [cytosol] + leucine [extracellular] -> alanine [extracellular] + leucine [cytosol]
   Genes: SLC7A5

1523. (reversible)
   alanine [extracellular] + phenylalanine [cytosol] -> alanine [cytosol] + phenylalanine [extracellular]
   Genes: SLC7A5

1524. MAR05481
   alanine [cytosol] + proline [extracellular] -> alanine [extracellular] + proline [cytosol]
   Genes: SLC7A5

1525. (reversible)
   alanine [extracellular] + tyrosine [cytosol] -> alanine [cytosol] + tyrosine [extracellular]
   Genes: SLC7A5

1526. MAR05482
   alanine [cytosol] + asparagine [extracellular] -> alanine [extracellular] + asparagine [cytosol]
   Genes: SLC7A5

1527. (reversible)
   alanine [extracellular] + cysteine [cytosol] -> alanine [cytosol] + cysteine [extracellular]
   Genes: SLC7A5

1528. MAR05483
   alanine [cytosol] + valine [extracellular] -> alanine [extracellular] + valine [cytosol]
   Genes: SLC7A5

1529. (reversible)
   alanine [extracellular] + leucine [cytosol] -> alanine [cytosol] + leucine [extracellular]
   Genes: SLC7A5

1530. MAR05484
   alanine [cytosol] + threonine [extracellular] -> alanine [extracellular] + threonine [cytosol]
   Genes: SLC7A5

1531. (reversible)
   alanine [extracellular] + proline [cytosol] -> alanine [cytosol] + proline [extracellular]
   Genes: SLC7A5

1532. MAR05485
   alanine [cytosol] + homoserine [extracellular] -> alanine [extracellular] + homoserine [cytosol]
   Genes: SLC7A5

1533. (reversible)
   alanine [extracellular] + asparagine [cytosol] -> alanine [cytosol] + asparagine [extracellular]
   Genes: SLC7A5

1534. MAR05486
   alanine [cytosol] + isoleucine [extracellular] -> alanine [extracellular] + isoleucine [cytosol]
   Genes: SLC7A5

1535. (reversible)
   alanine [extracellular] + valine [cytosol] -> alanine [cytosol] + valine [extracellular]
   Genes: SLC7A5

1536. MAR05587
   alanine [cytosol] + glycine [extracellular] + Na+ [extracellular] -> alanine [extracellular] + glycine [cytosol] + Na+ [cytosol]
   Genes: SLC7A6 or SLC7A5

1537. (reversible)
   alanine [extracellular] + threonine [cytosol] -> alanine [cytosol] + threonine [extracellular]
   Genes: SLC7A5

1538. MAR05618
   alanine [cytosol] + glutamine [extracellular] + Na+ [extracellular] -> alanine [extracellular] + glutamine [cytosol] + Na+ [cytosol]
   Genes: SLC7A6 or SLC1A5

1539. (reversible)
   alanine [extracellular] + homoserine [cytosol] -> alanine [cytosol] + homoserine [extracellular]
   Genes: SLC7A5

1540. MAR05633
   alanine [cytosol] + Na+ [extracellular] + serine [extracellular] -> alanine [extracellular] + Na+ [cytosol] + serine [cytosol]
   Genes: SLC7A6 or SLC1A5 or SLC1A4

1541. (reversible)
   alanine [extracellular] + isoleucine [cytosol] -> alanine [cytosol] + isoleucine [extracellular]
   Genes: SLC7A5

1542. MAR05648
   alanine [cytosol] + methionine [extracellular] + Na+ [extracellular] -> alanine [extracellular] + methionine [cytosol] + Na+ [cytosol]
   Genes: SLC7A6 or SLC7A5

1543. MAR05602
   alanine [extracellular] + glycine [cytosol] + Na+ [extracellular] -> alanine [cytosol] + glycine [extracellular] + Na+ [cytosol]
   Genes: SLC7A6 or SLC7A5

1544. MAR05663
   alanine [cytosol] + Na+ [extracellular] + tryptophan [extracellular] -> alanine [extracellular] + Na+ [cytosol] + tryptophan [cytosol]
   Genes: SLC7A6 or SLC7A5

1545. MAR05603
   alanine [extracellular] + glutamine [cytosol] + Na+ [extracellular] -> alanine [cytosol] + glutamine [extracellular] + Na+ [cytosol]
   Genes: SLC7A6 or SLC1A5

1546. MAR05678
   alanine [cytosol] + Na+ [extracellular] + phenylalanine [extracellular] -> alanine [extracellular] + Na+ [cytosol] + phenylalanine [cytosol]
   Genes: SLC7A6

1547. MAR05604
   alanine [extracellular] + Na+ [extracellular] + serine [cytosol] -> alanine [cytosol] + Na+ [cytosol] + serine [extracellular]
   Genes: SLC7A6 or SLC1A5 or SLC1A4

1548. MAR05693
   alanine [cytosol] + Na+ [extracellular] + tyrosine [extracellular] -> alanine [extracellular] + Na+ [cytosol] + tyrosine [cytosol]
   Genes: SLC7A6

1549. MAR05605
   alanine [extracellular] + methionine [cytosol] + Na+ [extracellular] -> alanine [cytosol] + methionine [extracellular] + Na+ [cytosol]
   Genes: SLC7A6 or SLC7A5

1550. MAR05708
   alanine [cytosol] + cysteine [extracellular] + Na+ [extracellular] -> alanine [extracellular] + cysteine [cytosol] + Na+ [cytosol]
   Genes: SLC7A6 or SLC1A5 or SLC1A4

1551. MAR05606
   alanine [extracellular] + Na+ [extracellular] + tryptophan [cytosol] -> alanine [cytosol] + Na+ [cytosol] + tryptophan [extracellular]
   Genes: SLC7A6 or SLC7A5

1552. MAR05723
   alanine [cytosol] + leucine [extracellular] + Na+ [extracellular] -> alanine [extracellular] + leucine [cytosol] + Na+ [cytosol]
   Genes: SLC7A6

1553. MAR05607
   alanine [extracellular] + Na+ [extracellular] + phenylalanine [cytosol] -> alanine [cytosol] + Na+ [cytosol] + phenylalanine [extracellular]
   Genes: SLC7A6 or SLC7A5

1554. MAR05738
   alanine [cytosol] + Na+ [extracellular] + proline [extracellular] -> alanine [extracellular] + Na+ [cytosol] + proline [cytosol]
   Genes: SLC7A6

1555. MAR05608
   alanine [extracellular] + Na+ [extracellular] + tyrosine [cytosol] -> alanine [cytosol] + Na+ [cytosol] + tyrosine [extracellular]
   Genes: SLC7A6 or SLC7A5

1556. MAR05753
   alanine [cytosol] + asparagine [extracellular] + Na+ [extracellular] -> alanine [extracellular] + asparagine [cytosol] + Na+ [cytosol]
   Genes: SLC7A6 or SLC1A5

1557. MAR05609
   alanine [extracellular] + cysteine [cytosol] + Na+ [extracellular] -> alanine [cytosol] + cysteine [extracellular] + Na+ [cytosol]
   Genes: SLC7A6 or SLC1A5 or SLC1A4

1558. MAR05768
   alanine [cytosol] + Na+ [extracellular] + valine [extracellular] -> alanine [extracellular] + Na+ [cytosol] + valine [cytosol]
   Genes: SLC7A6

1559. MAR05610
   alanine [extracellular] + leucine [cytosol] + Na+ [extracellular] -> alanine [cytosol] + leucine [extracellular] + Na+ [cytosol]
   Genes: SLC7A6 or SLC7A5

1560. MAR05783
   alanine [cytosol] + Na+ [extracellular] + threonine [extracellular] -> alanine [extracellular] + Na+ [cytosol] + threonine [cytosol]
   Genes: SLC7A6 or SLC1A5 or SLC1A4

1561. MAR05611
   alanine [extracellular] + Na+ [extracellular] + proline [cytosol] -> alanine [cytosol] + Na+ [cytosol] + proline [extracellular]
   Genes: SLC7A6 or SLC7A5

1562. MAR05798
   alanine [cytosol] + homoserine [extracellular] + Na+ [extracellular] -> alanine [extracellular] + homoserine [cytosol] + Na+ [cytosol]
   Genes: SLC7A6

1563. MAR05612
   alanine [extracellular] + asparagine [cytosol] + Na+ [extracellular] -> alanine [cytosol] + asparagine [extracellular] + Na+ [cytosol]
   Genes: SLC7A6 or SLC1A5

1564. MAR05813
   alanine [cytosol] + isoleucine [extracellular] + Na+ [extracellular] -> alanine [extracellular] + isoleucine [cytosol] + Na+ [cytosol]
   Genes: SLC7A6

1565. MAR05613
   alanine [extracellular] + Na+ [extracellular] + valine [cytosol] -> alanine [cytosol] + Na+ [cytosol] + valine [extracellular]
   Genes: SLC7A6 or SLC7A5

1566. MAR05908
   alanine [cytosol] + lysine [extracellular] -> alanine [extracellular] + lysine [cytosol]
   Genes: SLC7A9 and SLC7A6 and SLC3A1

1567. MAR05614
   alanine [extracellular] + Na+ [extracellular] + threonine [cytosol] -> alanine [cytosol] + Na+ [cytosol] + threonine [extracellular]
   Genes: SLC7A6 or SLC1A5 or SLC1A4

1568. MAR05924
   alanine [cytosol] + arginine [extracellular] -> alanine [extracellular] + arginine [cytosol]
   Genes: SLC7A9 and SLC7A6 and SLC3A1

1569. MAR05615
   alanine [extracellular] + homoserine [cytosol] + Na+ [extracellular] -> alanine [cytosol] + homoserine [extracellular] + Na+ [cytosol]
   Genes: SLC7A6 or SLC7A5

1570. MAR05940
   alanine [cytosol] + ornithine [extracellular] -> alanine [extracellular] + ornithine [cytosol]
   Genes: SLC7A9 and SLC7A6 and SLC3A1

1571. MAR05616
   alanine [extracellular] + isoleucine [cytosol] + Na+ [extracellular] -> alanine [cytosol] + isoleucine [extracellular] + Na+ [cytosol]
   Genes: SLC7A6 or SLC7A5

1572. MAR05956
   alanine [cytosol] + histidine [extracellular] -> alanine [extracellular] + histidine [cytosol]
   Genes: SLC7A9 and SLC7A6 and SLC3A1

1573. MAR05832
   alanine [extracellular] + lysine [cytosol] + Na+ [extracellular] -> alanine [cytosol] + lysine [extracellular] + Na+ [cytosol]
   Genes: SLC7A6

1574. MAR05972
   alanine [cytosol] + citrulline [extracellular] -> alanine [extracellular] + citrulline [cytosol]
   Genes: SLC7A9 and SLC7A6 and SLC3A1

1575. MAR05833
   alanine [extracellular] + arginine [cytosol] + Na+ [extracellular] -> alanine [cytosol] + arginine [extracellular] + Na+ [cytosol]
   Genes: SLC7A6

1576. Transport of L-Cystine (L-Alanine antiport) by B0, +At Transporter
   alanine [cytosol] + cystine [extracellular] -> alanine [extracellular] + cystine [cytosol]
   Genes: SLC7A9 and SLC3A1

1577. MAR05834
   alanine [extracellular] + Na+ [extracellular] + ornithine [cytosol] -> alanine [cytosol] + Na+ [cytosol] + ornithine [extracellular]
   Genes: SLC7A6

1578. Amino Acid-Polyamine-Organocation (Apc) Tcdb:2.A.3.8.15
   citrulline [cytosol] + ornithine [extracellular] -> citrulline [extracellular] + ornithine [cytosol]
   Genes: SLC7A9

1579. Amino Acid-Polyamine-Organocation (Apc) Tcdb:2.A.3.8.15 (reversible)
   citrulline [extracellular] + ornithine [cytosol] -> citrulline [cytosol] + ornithine [extracellular]
   Genes: SLC7A9

1580. Citrulline Mitochondrial Transport via Proton Antiport, EC 3.2.1.14
   citrulline [mitochondria] <-> citrulline [cytosol]
   Genes: SLC25A15 or SLC25A2

1581. Mitochondrial Carrier (Mc) Tcdb:2.A.29.19.1
   citrulline [cytosol] + ornithine [mitochondria] -> citrulline [mitochondria] + ornithine [cytosol]
   Genes: SLC25A2

1582. MAR06306
   citrulline [mitochondria] + H+ [inner mitochondria] + lysine [cytosol] -> citrulline [cytosol] + H+ [mitochondria] + lysine [mitochondria]
   Genes: SLC25A2

1583. MAR04849
   citrulline [cytosol] <-> citrulline [extracellular]
   Genes: SLC7A2

1584. MAR04995
   citrulline [extracellular] + H+ [extracellular] + ornithine [cytosol] -> citrulline [cytosol] + H+ [cytosol] + ornithine [extracellular]

1585. MAR05581
   citrulline [cytosol] + lysine [extracellular] -> citrulline [extracellular] + lysine [cytosol]
   Genes: SLC7A6 or SLC7A5

1586. (reversible)
   citrulline [extracellular] + lysine [cytosol] -> citrulline [cytosol] + lysine [extracellular]
   Genes: SLC7A6 or SLC7A5

1587. (reversible)
   arginine [extracellular] + citrulline [cytosol] -> arginine [cytosol] + citrulline [extracellular]
   Genes: SLC7A6 or SLC7A5

1588. Arginine Mitochondrial Transport via Ornithine Carrier, EC 4.3.2.1
   arginine [cytosol] + H+ [mitochondria] -> arginine [mitochondria] + H+ [cytosol]
   Genes: SLC25A15 or SLC25A2

1589. Arginine Mitochondrial Transport via Ornithine Carrier (reversible), EC 4.3.2.1
   arginine [mitochondria] + H+ [cytosol] -> arginine [cytosol] + H+ [mitochondria]
   Genes: SLC25A15 or SLC25A2

1590. MAR05578
   arginine [cytosol] + lysine [extracellular] -> arginine [extracellular] + lysine [cytosol]
   Genes: SLC7A6 or SLC7A5 or SLC3A2

1591. MAR05068
   arginine [extracellular] -> arginine [cytosol]
   Genes: SLC7A2 or SLC38A4 or SLC7A1 or SLC7A3

1592. MAR05582
   arginine [cytosol] + ornithine [extracellular] -> arginine [extracellular] + ornithine [cytosol]
   Genes: SLC7A6 or SLC7A5

1593. (reversible)
   arginine [extracellular] + lysine [cytosol] -> arginine [cytosol] + lysine [extracellular]
   Genes: SLC7A6 or SLC7A5 or SLC3A2

1594. MAR05583
   arginine [cytosol] + histidine [extracellular] -> arginine [extracellular] + histidine [cytosol]
   Genes: SLC7A6 or SLC7A5

1595. (reversible)
   arginine [extracellular] + ornithine [cytosol] -> arginine [cytosol] + ornithine [extracellular]
   Genes: SLC7A6 or SLC7A5

1596. MAR05584
   arginine [cytosol] + citrulline [extracellular] -> arginine [extracellular] + citrulline [cytosol]
   Genes: SLC7A6 or SLC7A5

1597. (reversible)
   arginine [extracellular] + histidine [cytosol] -> arginine [cytosol] + histidine [extracellular]
   Genes: SLC7A6 or SLC7A5

1598. MAR05828
   arginine [cytosol] + glycine [extracellular] + Na+ [extracellular] -> arginine [extracellular] + glycine [cytosol] + Na+ [cytosol]
   Genes: SLC7A6

1599. MAR05923
   arginine [extracellular] + glycine [cytosol] -> arginine [cytosol] + glycine [extracellular]
   Genes: SLC7A9 and SLC7A6 and SLC3A1

1600. MAR05838
   arginine [cytosol] + glutamine [extracellular] + Na+ [extracellular] -> arginine [extracellular] + glutamine [cytosol] + Na+ [cytosol]
   Genes: SLC7A6

1601. MAR05925
   arginine [extracellular] + glutamine [cytosol] -> arginine [cytosol] + glutamine [extracellular]
   Genes: SLC7A9 and SLC7A6 and SLC3A1

1602. MAR05843
   arginine [cytosol] + Na+ [extracellular] + serine [extracellular] -> arginine [extracellular] + Na+ [cytosol] + serine [cytosol]
   Genes: SLC7A6

1603. MAR05926
   arginine [extracellular] + serine [cytosol] -> arginine [cytosol] + serine [extracellular]
   Genes: SLC7A9 and SLC7A6 and SLC3A1

1604. MAR05848
   arginine [cytosol] + methionine [extracellular] + Na+ [extracellular] -> arginine [extracellular] + methionine [cytosol] + Na+ [cytosol]
   Genes: SLC7A6

1605. MAR05927
   arginine [extracellular] + methionine [cytosol] -> arginine [cytosol] + methionine [extracellular]
   Genes: SLC7A9 and SLC7A6 and SLC3A1

1606. MAR05853
   arginine [cytosol] + Na+ [extracellular] + tryptophan [extracellular] -> arginine [extracellular] + Na+ [cytosol] + tryptophan [cytosol]
   Genes: SLC7A6

1607. MAR05928
   arginine [extracellular] + tryptophan [cytosol] -> arginine [cytosol] + tryptophan [extracellular]
   Genes: SLC7A9 and SLC7A6 and SLC3A1

1608. MAR05858
   arginine [cytosol] + Na+ [extracellular] + phenylalanine [extracellular] -> arginine [extracellular] + Na+ [cytosol] + phenylalanine [cytosol]
   Genes: SLC7A6

1609. MAR05929
   arginine [extracellular] + phenylalanine [cytosol] -> arginine [cytosol] + phenylalanine [extracellular]
   Genes: SLC7A9 and SLC7A6 and SLC3A1

1610. MAR05863
   arginine [cytosol] + Na+ [extracellular] + tyrosine [extracellular] -> arginine [extracellular] + Na+ [cytosol] + tyrosine [cytosol]
   Genes: SLC7A6

1611. MAR05930
   arginine [extracellular] + tyrosine [cytosol] -> arginine [cytosol] + tyrosine [extracellular]
   Genes: SLC7A9 and SLC7A6 and SLC3A1

1612. MAR05868
   arginine [cytosol] + cysteine [extracellular] + Na+ [extracellular] -> arginine [extracellular] + cysteine [cytosol] + Na+ [cytosol]
   Genes: SLC7A6

1613. MAR05931
   arginine [extracellular] + cysteine [cytosol] -> arginine [cytosol] + cysteine [extracellular]
   Genes: SLC7A9 and SLC7A6 and SLC3A1

1614. MAR05873
   arginine [cytosol] + leucine [extracellular] + Na+ [extracellular] -> arginine [extracellular] + leucine [cytosol] + Na+ [cytosol]
   Genes: SLC7A6 or SLC7A7 or SLC3A2

1615. MAR05932
   arginine [extracellular] + leucine [cytosol] -> arginine [cytosol] + leucine [extracellular]
   Genes: SLC7A9 and SLC7A6 and SLC3A1

1616. MAR05878
   arginine [cytosol] + Na+ [extracellular] + proline [extracellular] -> arginine [extracellular] + Na+ [cytosol] + proline [cytosol]
   Genes: SLC7A6

1617. MAR05933
   arginine [extracellular] + proline [cytosol] -> arginine [cytosol] + proline [extracellular]
   Genes: SLC7A9 and SLC7A6 and SLC3A1

1618. MAR05883
   arginine [cytosol] + asparagine [extracellular] + Na+ [extracellular] -> arginine [extracellular] + asparagine [cytosol] + Na+ [cytosol]
   Genes: SLC7A6

1619. MAR05934
   arginine [extracellular] + asparagine [cytosol] -> arginine [cytosol] + asparagine [extracellular]
   Genes: SLC7A9 and SLC7A6 and SLC3A1

1620. MAR05888
   arginine [cytosol] + Na+ [extracellular] + valine [extracellular] -> arginine [extracellular] + Na+ [cytosol] + valine [cytosol]
   Genes: SLC7A6

1621. MAR05935
   arginine [extracellular] + valine [cytosol] -> arginine [cytosol] + valine [extracellular]
   Genes: SLC7A9 and SLC7A6 and SLC3A1

1622. MAR05893
   arginine [cytosol] + Na+ [extracellular] + threonine [extracellular] -> arginine [extracellular] + Na+ [cytosol] + threonine [cytosol]
   Genes: SLC7A6

1623. MAR05936
   arginine [extracellular] + threonine [cytosol] -> arginine [cytosol] + threonine [extracellular]
   Genes: SLC7A9 and SLC7A6 and SLC3A1

1624. MAR05898
   arginine [cytosol] + homoserine [extracellular] + Na+ [extracellular] -> arginine [extracellular] + homoserine [cytosol] + Na+ [cytosol]
   Genes: SLC7A6

1625. MAR05937
   arginine [extracellular] + homoserine [cytosol] -> arginine [cytosol] + homoserine [extracellular]
   Genes: SLC7A9 and SLC7A6 and SLC3A1

1626. MAR05903
   arginine [cytosol] + isoleucine [extracellular] + Na+ [extracellular] -> arginine [extracellular] + isoleucine [cytosol] + Na+ [cytosol]
   Genes: SLC7A6

1627. MAR05938
   arginine [extracellular] + isoleucine [cytosol] -> arginine [cytosol] + isoleucine [extracellular]
   Genes: SLC7A9 and SLC7A6 and SLC3A1

1628. MAR06299
   arginine [cytosol] + H+ [inner mitochondria] + lysine [mitochondria] -> arginine [mitochondria] + H+ [mitochondria] + lysine [cytosol]
   Genes: SLC25A2

1629. MAR06300
   arginine [mitochondria] + H+ [inner mitochondria] + lysine [cytosol] -> arginine [cytosol] + H+ [mitochondria] + lysine [mitochondria]
   Genes: SLC25A2

1630. MAR06308
   arginine [cytosol] + H+ [inner mitochondria] + ornithine [mitochondria] -> arginine [mitochondria] + H+ [mitochondria] + ornithine [cytosol]
   Genes: SLC25A15 or SLC25A2

1631. MAR06307
   arginine [mitochondria] + H+ [inner mitochondria] + ornithine [cytosol] -> arginine [cytosol] + H+ [mitochondria] + ornithine [mitochondria]
   Genes: SLC25A15 or SLC25A2

1632. MAR06310
   arginine [cytosol] + H+ [inner mitochondria] + histidine [mitochondria] -> arginine [mitochondria] + H+ [mitochondria] + histidine [cytosol]
   Genes: SLC25A2

1633. MAR06309
   arginine [mitochondria] + H+ [cytosol] + histidine [cytosol] -> arginine [cytosol] + H+ [mitochondria] + histidine [mitochondria]
   Genes: SLC25A2

1634. MAR06312
   arginine [cytosol] + citrulline [mitochondria] + H+ [inner mitochondria] -> arginine [mitochondria] + citrulline [cytosol] + H+ [mitochondria]
   Genes: SLC25A2

1635. MAR06311
   arginine [mitochondria] + citrulline [cytosol] + H+ [cytosol] -> arginine [cytosol] + citrulline [mitochondria] + H+ [mitochondria]
   Genes: SLC25A2

1636. MAR06323
   arginine [cytosol] + H+ [inner mitochondria] -> arginine [mitochondria] + H+ [mitochondria]
   Genes: SLC25A15 or SLC25A2

1637. Transport of Alanine by Y+Lat1 Or Y+Lat2 with Symporter of H
   alanine [extracellular] + arginine [cytosol] + H+ [extracellular] -> alanine [cytosol] + arginine [extracellular] + H+ [cytosol]
   Genes: (SLC7A6 and SLC3A2) or (SLC7A7 and SLC3A2)

1638. MAR08629
   arginine [extracellular] + Na+ [extracellular] -> arginine [cytosol] + Na+ [cytosol]
   Genes: SLC6A14

1639. Transport of Glutamine by Y+Lat1 Or Y+Lat2 with Symporter of H
   arginine [cytosol] + glutamine [extracellular] + H+ [extracellular] -> arginine [extracellular] + glutamine [cytosol] + H+ [cytosol]
   Genes: (SLC7A6 and SLC3A2) or (SLC7A7 and SLC3A2)

1640. MAR09592
   arginine [extracellular] + chloride [extracellular] + 2 Na+ [extracellular] -> arginine [cytosol] + chloride [cytosol] + 2 Na+ [cytosol]
   Genes: SLC6A9 or SLC6A14

1641. Transport of L-Histidine by Y+Lat1 Or Y+Lat2 Transporters
   arginine [cytosol] + histidine [extracellular] + Na+ [extracellular] -> arginine [extracellular] + histidine [cytosol] + Na+ [cytosol]
   Genes: (SLC7A6 and SLC3A2) or (SLC7A7 and SLC3A2)

1642. Arginine Transport by B0At3
   arginine [extracellular] + chloride [extracellular] + Na+ [extracellular] -> arginine [cytosol] + chloride [cytosol] + Na+ [cytosol]
   Genes: CLTRN and SLC6A18

1643. Transport of Histidine by Y+Lat1 Or Y+Lat2 with Symporter of H
   arginine [cytosol] + H+ [extracellular] + histidine [extracellular] -> arginine [extracellular] + H+ [cytosol] + histidine [cytosol]
   Genes: (SLC7A6 and SLC3A2) or (SLC7A7 and SLC3A2)

1644. Putrescine Export via Putrescine/Arginine Antiporter, EC 3.6.3.44
   arginine [extracellular] + putrescine [cytosol] -> arginine [cytosol] + putrescine [extracellular]
   Genes: SLC7A7 and SLC3A2

1645. Transport of Leucine by Y+Lat1 Or Y+Lat2 with Symporter of H
   arginine [cytosol] + H+ [extracellular] + leucine [extracellular] -> arginine [extracellular] + H+ [cytosol] + leucine [cytosol]
   Genes: (SLC7A6 and SLC3A2) or (SLC7A7 and SLC3A2)

1646. Transport by Y+Lat-2 into Extracellular Space
   arginine [extracellular] + N1-acetylspermidine [cytosol] -> arginine [cytosol] + N1-acetylspermidine [extracellular]
   Genes: SLC7A6 and SLC3A2

1647. Transport of Methionine by Y+Lat1 Or Y+Lat2 with Symporter of H
   arginine [cytosol] + H+ [extracellular] + methionine [extracellular] -> arginine [extracellular] + H+ [cytosol] + methionine [cytosol]
   Genes: (SLC7A6 and SLC3A2) or (SLC7A7 and SLC3A2)

1648. MAR05073
   methionine [cytosol] -> methionine [extracellular]
   Genes: (SLC7A8 and SLC3A2) or SLC7A2 or SLC7A5 or SLC36A1 or SLC7A1 or SLC43A1 or SLC7A7 or SLC7A3 or SLC43A2

1649. MAR05324
   methionine [extracellular] + Na+ [extracellular] -> methionine [cytosol] + Na+ [cytosol]
   Genes: SLC6A15 or SLC38A1 or SLC38A2 or SLC38A4 or SLC6A19 or SLC22A5 or SLC6A14

1650. MAR05112
   methionine [cytosol] -> methionine [mitochondria]

1651. (reversible)
   glycine [extracellular] + methionine [cytosol] -> glycine [cytosol] + methionine [extracellular]
   Genes: SLC7A5

1652. Transport of Glycine   via Proton Symport, Reversible, Lysosomal (reversible), EC 2.7.1.31
   glycine [cytosol] + H+ [cytosol] -> glycine [lysosome] + H+ [lysosome]
   Genes: SLC36A1

1653. Transport of Glycine   via Proton Symport, Reversible, Lysosomal, EC 2.7.1.31
   glycine [lysosome] + H+ [lysosome] -> glycine [cytosol] + H+ [cytosol]
   Genes: SLC36A1

1654. Secretion of Glycine  via Secretory Vesicle (ATP Driven)
   ATP [cytosol] + glycine [cytosol] + H2O [cytosol] -> ADP [cytosol] + glycine [extracellular] + H+ [cytosol] + Pi [cytosol]
   Genes: SLC32A1

1655. MAR05076
   glycine [extracellular] -> glycine [cytosol]
   Genes: (SLC7A8 and SLC3A2) or SLC7A2 or SLC7A5 or SLC36A1 or SLC7A10 or SLC7A1 or SLC43A1 or SLC7A7 or SLC6A18 or SLC7A3 or SLC43A2

1656. MAR03848
   glycine [cytosol] <-> glycine [peroxisome]

1657. MAR05124
   glycine [cytosol] <-> glycine [mitochondria]
   Genes: SLC25A38

1658. (reversible)
   glutamine [extracellular] + glycine [cytosol] -> glutamine [cytosol] + glycine [extracellular]
   Genes: SLC7A5

1659. L-Glutamine Transport via Electroneutral Transporter
   glutamine [cytosol] -> glutamine [mitochondria]

1660. MAR05102
   glutamine [mitochondria] + H+ [inner mitochondria] -> glutamine [cytosol] + H+ [mitochondria]

1661. MAR05078
   glutamine [cytosol] <-> glutamine [extracellular]
   Genes: (SLC7A8 and SLC3A2) or SLC7A2 or SLC7A5 or SLC36A1 or SLC7A1 or SLC43A1 or SLC7A7 or SLC7A3 or SLC43A2

1662. MAR05308
   glutamine [extracellular] + Na+ [extracellular] -> glutamine [cytosol] + Na+ [cytosol]
   Genes: SLC6A15 or SLC1A5 or SLC38A1 or SLC38A2 or SLC38A4 or SLC6A19 or SLC6A14

1663. MAR05101
   glutamine [cytosol] + H+ [inner mitochondria] -> glutamine [mitochondria] + H+ [mitochondria]

1664. MAR05459
   glutamine [cytosol] + glycine [extracellular] -> glutamine [extracellular] + glycine [cytosol]
   Genes: SLC7A5

1665. MAR05310
   glutamine [extracellular] + H+ [cytosol] + 2 Na+ [extracellular] -> glutamine [cytosol] + H+ [extracellular] + 2 Na+ [cytosol]
   Genes: SLC38A5 or SLC38A3

1666. MAR05487
   glutamine [cytosol] + serine [extracellular] -> glutamine [extracellular] + serine [cytosol]
   Genes: SLC7A5 or SLC7A10 or SLC3A2

1667. (reversible)
   glutamine [extracellular] + serine [cytosol] -> glutamine [cytosol] + serine [extracellular]
   Genes: SLC7A5 or SLC7A10 or SLC3A2

1668. MAR05488
   glutamine [cytosol] + methionine [extracellular] -> glutamine [extracellular] + methionine [cytosol]
   Genes: SLC7A5

1669. (reversible)
   glutamine [extracellular] + methionine [cytosol] -> glutamine [cytosol] + methionine [extracellular]
   Genes: SLC7A5

1670. MAR05489
   glutamine [cytosol] + tryptophan [extracellular] -> glutamine [extracellular] + tryptophan [cytosol]
   Genes: SLC7A5

1671. (reversible)
   glutamine [extracellular] + tryptophan [cytosol] -> glutamine [cytosol] + tryptophan [extracellular]
   Genes: SLC7A5

1672. MAR05490
   glutamine [cytosol] + phenylalanine [extracellular] -> glutamine [extracellular] + phenylalanine [cytosol]
   Genes: SLC7A5

1673. (reversible)
   glutamine [extracellular] + phenylalanine [cytosol] -> glutamine [cytosol] + phenylalanine [extracellular]
   Genes: SLC7A5

1674. MAR05491
   glutamine [cytosol] + tyrosine [extracellular] -> glutamine [extracellular] + tyrosine [cytosol]
   Genes: SLC7A5

1675. (reversible)
   glutamine [extracellular] + tyrosine [cytosol] -> glutamine [cytosol] + tyrosine [extracellular]
   Genes: SLC7A5

1676. (reversible)
   cysteine [extracellular] + glutamine [cytosol] -> cysteine [cytosol] + glutamine [extracellular]
   Genes: (SLC7A10 and SLC3A2) or (SLC7A5 and SLC3A2)

1677. MAR05121
   cysteine [cytosol] -> cysteine [mitochondria]

1678. MAR05465
   cysteine [cytosol] + glycine [extracellular] -> cysteine [extracellular] + glycine [cytosol]
   Genes: (SLC7A8 and SLC3A2) or SLC7A5

1679. MAR05084
   cysteine [extracellular] -> cysteine [cytosol]
   Genes: (SLC7A8 and SLC3A2) or SLC7A2 or SLC7A5 or SLC36A1 or SLC7A10 or SLC7A1 or SLC43A1 or SLC7A7 or SLC7A3 or SLC43A2

1680. MAR05492
   cysteine [cytosol] + glutamine [extracellular] -> cysteine [extracellular] + glutamine [cytosol]
   Genes: (SLC7A10 and SLC3A2) or (SLC7A5 and SLC3A2)

1681. (reversible)
   cysteine [extracellular] + glycine [cytosol] -> cysteine [cytosol] + glycine [extracellular]
   Genes: (SLC7A8 and SLC3A2) or SLC7A5

1682. MAR05504
   cysteine [cytosol] + serine [extracellular] -> cysteine [extracellular] + serine [cytosol]
   Genes: SLC7A5

1683. (reversible)
   cysteine [extracellular] + serine [cytosol] -> cysteine [cytosol] + serine [extracellular]
   Genes: SLC7A5

1684. MAR05515
   cysteine [cytosol] + methionine [extracellular] -> cysteine [extracellular] + methionine [cytosol]
   Genes: SLC7A5

1685. (reversible)
   cysteine [extracellular] + methionine [cytosol] -> cysteine [cytosol] + methionine [extracellular]
   Genes: SLC7A5

1686. MAR05525
   cysteine [cytosol] + tryptophan [extracellular] -> cysteine [extracellular] + tryptophan [cytosol]
   Genes: SLC7A5

1687. (reversible)
   cysteine [extracellular] + tryptophan [cytosol] -> cysteine [cytosol] + tryptophan [extracellular]
   Genes: SLC7A5

1688. MAR05534
   cysteine [cytosol] + phenylalanine [extracellular] -> cysteine [extracellular] + phenylalanine [cytosol]
   Genes: SLC7A5 or ABCA1

1689. (reversible)
   cysteine [extracellular] + phenylalanine [cytosol] -> cysteine [cytosol] + phenylalanine [extracellular]
   Genes: SLC7A5 or ABCA1

1690. MAR05542
   cysteine [cytosol] + tyrosine [extracellular] -> cysteine [extracellular] + tyrosine [cytosol]
   Genes: SLC7A5

1691. (reversible)
   cysteine [extracellular] + tyrosine [cytosol] -> cysteine [cytosol] + tyrosine [extracellular]
   Genes: SLC7A5

1692. MAR05551
   cysteine [cytosol] + proline [extracellular] -> cysteine [extracellular] + proline [cytosol]
   Genes: SLC7A5

1693. MAR05550
   cysteine [extracellular] + leucine [cytosol] -> cysteine [cytosol] + leucine [extracellular]
   Genes: SLC7A9 and SLC3A1

1694. (reversible)
   asparagine [extracellular] + cysteine [cytosol] -> asparagine [cytosol] + cysteine [extracellular]
   Genes: SLC7A5

1695. MAR05096
   asparagine [cytosol] -> asparagine [mitochondria]

1696. MAR05468
   asparagine [cytosol] + glycine [extracellular] -> asparagine [extracellular] + glycine [cytosol]
   Genes: SLC7A5

1697. MAR05088
   asparagine [extracellular] -> asparagine [cytosol]
   Genes: (SLC7A8 and SLC3A2) or SLC7A2 or SLC7A5 or SLC36A1 or SLC7A1 or SLC43A1 or SLC7A7 or SLC7A3 or SLC43A2

1698. MAR05495
   asparagine [cytosol] + glutamine [extracellular] -> asparagine [extracellular] + glutamine [cytosol]
   Genes: SLC7A5

1699. MAR05311
   asparagine [extracellular] + Na+ [extracellular] -> asparagine [cytosol] + Na+ [cytosol]
   Genes: SLC6A15 or SLC38A1 or SLC38A2 or SLC38A4 or SLC6A14

1700. MAR05507
   asparagine [cytosol] + serine [extracellular] -> asparagine [extracellular] + serine [cytosol]
   Genes: SLC7A5

1701. MAR05313
   asparagine [extracellular] + H+ [cytosol] + 2 Na+ [extracellular] -> asparagine [cytosol] + H+ [extracellular] + 2 Na+ [cytosol]
   Genes: SLC38A5 or SLC38A3

1702. MAR05518
   asparagine [cytosol] + methionine [extracellular] -> asparagine [extracellular] + methionine [cytosol]
   Genes: SLC7A5

1703. (reversible)
   asparagine [extracellular] + glycine [cytosol] -> asparagine [cytosol] + glycine [extracellular]
   Genes: SLC7A5

1704. MAR05528
   asparagine [cytosol] + tryptophan [extracellular] -> asparagine [extracellular] + tryptophan [cytosol]
   Genes: SLC7A5 or ABCA1

1705. (reversible)
   asparagine [extracellular] + glutamine [cytosol] -> asparagine [cytosol] + glutamine [extracellular]
   Genes: SLC7A5

1706. MAR05537
   asparagine [cytosol] + phenylalanine [extracellular] -> asparagine [extracellular] + phenylalanine [cytosol]
   Genes: SLC7A5 or ABCA1

1707. (reversible)
   asparagine [extracellular] + serine [cytosol] -> asparagine [cytosol] + serine [extracellular]
   Genes: SLC7A5

1708. MAR05545
   asparagine [cytosol] + tyrosine [extracellular] -> asparagine [extracellular] + tyrosine [cytosol]
   Genes: SLC7A5

1709. (reversible)
   asparagine [extracellular] + methionine [cytosol] -> asparagine [cytosol] + methionine [extracellular]
   Genes: SLC7A5

1710. MAR05552
   asparagine [cytosol] + cysteine [extracellular] -> asparagine [extracellular] + cysteine [cytosol]
   Genes: SLC7A5

1711. (reversible)
   asparagine [extracellular] + tryptophan [cytosol] -> asparagine [cytosol] + tryptophan [extracellular]
   Genes: SLC7A5 or ABCA1

1712. MAR05558
   asparagine [cytosol] + leucine [extracellular] -> asparagine [extracellular] + leucine [cytosol]
   Genes: SLC7A5

1713. (reversible)
   asparagine [extracellular] + phenylalanine [cytosol] -> asparagine [cytosol] + phenylalanine [extracellular]
   Genes: SLC7A5 or ABCA1

1714. MAR05563
   asparagine [cytosol] + proline [extracellular] -> asparagine [extracellular] + proline [cytosol]
   Genes: SLC7A5

1715. (reversible)
   asparagine [extracellular] + tyrosine [cytosol] -> asparagine [cytosol] + tyrosine [extracellular]
   Genes: SLC7A5

1716. MAR05568
   asparagine [cytosol] + valine [extracellular] -> asparagine [extracellular] + valine [cytosol]
   Genes: SLC7A5

1717. (reversible)
   asparagine [extracellular] + leucine [cytosol] -> asparagine [cytosol] + leucine [extracellular]
   Genes: SLC7A5

1718. MAR05569
   asparagine [cytosol] + threonine [extracellular] -> asparagine [extracellular] + threonine [cytosol]
   Genes: SLC7A5

1719. (reversible)
   asparagine [extracellular] + proline [cytosol] -> asparagine [cytosol] + proline [extracellular]
   Genes: SLC7A5

1720. MAR05570
   asparagine [cytosol] + homoserine [extracellular] -> asparagine [extracellular] + homoserine [cytosol]
   Genes: SLC7A5

1721. (reversible)
   asparagine [extracellular] + valine [cytosol] -> asparagine [cytosol] + valine [extracellular]
   Genes: SLC7A5

1722. MAR05571
   asparagine [cytosol] + isoleucine [extracellular] -> asparagine [extracellular] + isoleucine [cytosol]
   Genes: SLC7A5

1723. (reversible)
   asparagine [extracellular] + threonine [cytosol] -> asparagine [cytosol] + threonine [extracellular]
   Genes: SLC7A5

1724. MAR05597
   asparagine [cytosol] + glycine [extracellular] + Na+ [extracellular] -> asparagine [extracellular] + glycine [cytosol] + Na+ [cytosol]
   Genes: SLC7A6 or SLC7A5

1725. (reversible)
   asparagine [extracellular] + homoserine [cytosol] -> asparagine [cytosol] + homoserine [extracellular]
   Genes: SLC7A5

1726. MAR05627
   asparagine [cytosol] + glutamine [extracellular] + Na+ [extracellular] -> asparagine [extracellular] + glutamine [cytosol] + Na+ [cytosol]
   Genes: SLC7A6 or SLC1A5

1727. (reversible)
   asparagine [extracellular] + isoleucine [cytosol] -> asparagine [cytosol] + isoleucine [extracellular]
   Genes: SLC7A5

1728. MAR05642
   asparagine [cytosol] + Na+ [extracellular] + serine [extracellular] -> asparagine [extracellular] + Na+ [cytosol] + serine [cytosol]
   Genes: SLC7A6 or SLC1A5

1729. MAR05752
   asparagine [extracellular] + glycine [cytosol] + Na+ [extracellular] -> asparagine [cytosol] + glycine [extracellular] + Na+ [cytosol]
   Genes: SLC7A6

1730. MAR05657
   asparagine [cytosol] + methionine [extracellular] + Na+ [extracellular] -> asparagine [extracellular] + methionine [cytosol] + Na+ [cytosol]
   Genes: SLC7A6 or SLC7A5

Subsystem: Transport